Folate Metabolism in an organism or community that the file does not name
Subsystem of 12918_2017_441_MOESM3_ESM (jcapels/boimmg), a genome-scale metabolic model of an organism or community that the file does not name. It holds 6 reactions and 1 gene.

1. MTHFC, EC 1.5.1.15, 3.5.4.9
   10-Formyltetrahydrofolate + 2 H+ ⇌ H2O + 5,10-Methenyltetrahydrofolate  (cytoplasm)

2. MTHFD2, EC 1.5.1.15
   5,10-Methenyltetrahydrofolate + Nicotinamide adenine dinucleotide - reduced → H+ + 5,10-Methylenetetrahydrofolate + Nicotinamide adenine dinucleotide  (cytoplasm)
   Genes: evm.model.NODE_1654_length_33227_cov_40.790321.1

3. Glycine Cleavage System, EC 1.4.4.2, 1.8.1.4, 2.1.2.10
   CO2 + 5,10-Methylenetetrahydrofolate + Nicotinamide adenine dinucleotide - reduced + Ammonium → Glycine + Nicotinamide adenine dinucleotide + 5,6,7,8-Tetrahydrofolate  (cytoplasm)

4. Methylenetetrahydrofolate dehydrogenase  NAD, EC 1.5.1.15
   5,10-Methenyltetrahydrofolate + Nicotinamide adenine dinucleotide - reduced → H+ + 5,10-Methylenetetrahydrofolate + Nicotinamide adenine dinucleotide  (cytoplasm)
   Genes: evm.model.NODE_1654_length_33227_cov_40.790321.1

5. Aminomethyltransferase, EC 2.1.2.10
   H2O + 5,10-Methenyltetrahydrofolate → 5-Formyltetrahydrofolate + 2 H+  (cytoplasm)

6. Methenyltetrahydrofolate cyclohydrolase, EC 1.5.1.15, 3.5.4.9
   10-Formyltetrahydrofolate + 2 H+ ⇌ H2O + 5,10-Methenyltetrahydrofolate  (cytoplasm)